Cardiolipin Biosynthesis CL(20:4(5Z,8Z,11Z,14Z)/16:0/18:2(9Z,12Z)/20:2(11Z,14Z)) (SMP0312735)

Organism: Mus musculus
Category: Metabolite Pathway / Metabolic

Summary
Cardiolipin (CL) is an important component of the inner mitochondrial membrane where it constitutes about 20% of the total lipid composition. It is essential for the optimal function of numerous enzymes that are involved in mitochondrial energy metabolism (Wikipedia). Cardiolipin biosynthesis occurs mainly in the mitochondria, but there also exists an alternative synthesis route for CDP-diacylglycerol that takes place in the endoplasmic reticulum. This second route may supplement this pathway. All membrane-localized enzymes are coloured dark green in the image. First, dihydroxyacetone phosphate (or glycerone phosphate) from glycolysis is used by the cytosolic enzyme glycerol-3-phosphate dehydrogenase [NAD(+)] to synthesize sn-glycerol 3-phosphate. Second, the mitochondrial outer membrane enzyme glycerol-3-phosphate acyltransferase esterifies an acyl-group to the sn-1 position of sn-glycerol 3-phosphate to form 1-acyl-sn-glycerol 3-phosphate (lysophosphatidic acid or LPA). Third, the enzyme 1-acyl-sn-glycerol-3-phosphate acyltransferase converts LPA into phosphatidic acid (PA or 1,2-diacyl-sn-glycerol 3-phosphate) by esterifying an acyl-group to the sn-2 position of the glycerol backbone. PA is then transferred to the inner mitochondrial membrane to continue cardiolipin synthesis. Fourth, magnesium-dependent phosphatidate cytidylyltransferase catalyzes the conversion of PA into CDP-diacylglycerol. Fifth, CDP-diacylglycerol--glycerol-3-phosphate 3-phosphatidyltransferase synthesizes phosphatidylglycerophosphate (PGP). Sixth, phosphatidylglycerophosphatase and protein-tyrosine phosphatase dephosphorylates PGP to form phosphatidylglycerol (PG). Last, cardiolipin synthase catalyzes the synthesis of cardiolipin by transferring a phosphatidyl group from a second CDP-diacylglycerol to PG. It requires a divalent metal cation cofactor.

Reactions among these elements
1. Cytidine triphosphate + PA(20:4(5Z,8Z,11Z,14Z)/16:0) => Pyrophosphate + CDP-DG(20:4(5Z,8Z,11Z,14Z)/16:0); enzyme: Phosphatidate cytidylyltransferase 2 (Cds2)
2. Dihydroxyacetone phosphate + NADH => Glycerol 3-phosphate + NAD; enzyme: Glycerol-3-phosphate dehydrogenase [NAD(+)], cytoplasmic (Gpd1)
3. CDP-DG(20:4(5Z,8Z,11Z,14Z)/16:0) + Glycerol 3-phosphate => PGP(20:4(5Z,8Z,11Z,14Z)/16:0) + Cytidine monophosphate; enzyme: CDP-diacylglycerol--glycerol-3-phosphate 3-phosphatidyltransferase, mitochondrial (Pgs1)
4. Arachidonyl-CoA + Glycerol 3-phosphate => Coenzyme A + LysoPA(20:4(5Z,8Z,11Z,14Z)/0:0); enzyme: Glycerol-3-phosphate acyltransferase (Gpam)

Proteins
Glycerol-3-phosphate dehydrogenase [NAD(+)], cytoplasmic (Gpd1, P13707); Glycerol-3-phosphate dehydrogenase [NAD(+)], cytoplasmic (Gpd1, Q5DTS5); 1-Acyl-sn-glycerol-3-phosphate acyltransferase epsilon (Agpat5, Q9D1E8); 1-acyl-sn-glycerol-3-phosphate acyltransferase epsilon (Agpat5, Q8CGN6); Phosphatidate cytidylyltransferase 2 (Cds2, Q99L43); Phosphatidate cytidylyltransferase 2 (Cds2, Q6NSU1); CDP-diacylglycerol--glycerol-3-phosphate 3-phosphatidyltransferase, mitochondrial (Pgs1, Q8BHF7); CDP-diacylglycerol--glycerol-3-phosphate 3-phosphatidyltransferase, mitochondrial (Pgs1, Q8R4R7); Phosphatidylglycerophosphatase and protein-tyrosine phosphatase 1 (Ptpmt1, Q66GT5); Phosphatidylglycerophosphatase and protein-tyrosine phosphatase 1 (Ptpmt1, Q9D622); Glycerol-3-phosphate acyltransferase; Cardiolipin synthase

Genes in the diagram
Gpam, Crls1

Metabolites
Arachidonyl-CoA; CDP-DG(20:4(5Z,8Z,11Z,14Z)/16:0); Coenzyme A; Cytidine monophosphate; Cytidine triphosphate; Dihydroxyacetone phosphate; Glycerol 3-phosphate; Hydrogen Ion; LysoPA(20:4(5Z,8Z,11Z,14Z)/0:0); NAD; NADH; PA(20:4(5Z,8Z,11Z,14Z)/16:0); PG(16:0/16:0); PGP(20:4(5Z,8Z,11Z,14Z)/16:0); Phosphate; Pyrophosphate; Water

References
PMID 3027100, PMID 3755721, PMID 3015943, PMID 1721057, PMID 16682971, PMID 16141072